Pyrimidine synthesis in Eubacterium cellulosolvens 6
Subsystem of AGORA 1.03 Eubacterium cellulosolvens 6, a genome-scale metabolic model of Eubacterium cellulosolvens 6. It holds 14 reactions and 18 genes.

- 2 ATP + L-glutamine + H2O + Bicarbonate => 2 ADP + Carbamoyl phosphate + L-glutamate(1-) + 2 H+ + phosphate in the cytosol. Carbamoyl-Phosphate Synthase (Glutamine-Hydrolysing) (EC 6.3.5.5), encoded by 633697.3.peg.426 or 633697.3.peg.427 or 633697.3.peg.879.
- L-aspartate(1-) + Carbamoyl phosphate => N-Carbamoyl-L-aspartate + H+ + phosphate in the cytosol. aspartate carbamoyltransferase (EC 2.1.3.2), encoded by 633697.3.peg.15.
- (S)-dihydroorotate + H2O <=> N-Carbamoyl-L-aspartate + H+ in the cytosol. Dihydroorotase (EC 3.5.2.3), encoded by 633697.3.peg.720.
- ATP + L-glutamine + H2O + UTP => ADP + CTP + L-glutamate(1-) + 2 H+ + phosphate in the cytosol. CTP Synthase (Glutamine) (EC 6.3.4.2), encoded by 633697.3.peg.111.
- (S)-dihydroorotate + Ubiquinone-8 => Orotate + Ubiquinol-8 in the cytosol. dihydoorotic acid dehydrogenase (quinone8), encoded by 633697.3.peg.2542 or 633697.3.peg.2543.
- Orotate + 5-Phospho-alpha-D-ribose 1-diphosphate => Orotidine 5-phosphate + Diphosphate in the cytosol. Orotidine-5-phosphate pyrophosphate phosphoribosyltransferase, encoded by 633697.3.peg.2544.
- H+ + Orotidine 5-phosphate => CO2 + UMP in the cytosol. Orotidine-5-Phosphate Decarboxylase (EC 4.1.1.23), encoded by 633697.3.peg.2541.
- (S)-dihydroorotate + Menaquinone 8 => Menaquinol 8 + Orotate in the cytosol. dihydroorotic acid (menaquinone-8), encoded by 633697.3.peg.2542 or 633697.3.peg.2543.
- GTP + Thymidine => dTMP + GDP + H+ in the cytosol. thymidine kinase GTPThymidine, no gene assigned.
- ATP + Uridine => ADP + H+ + UMP in the cytosol. Uridine Kinase (ATP:Uridine) (EC 2.7.1.213, 2.7.1.48), encoded by g.2673.peg.668.
- GTP + Uridine => GDP + H+ + UMP in the cytosol. uridine kinase (GTP:Uridine) (EC 2.7.1.48), encoded by g.2673.peg.668.
- ITP(3-) + Uridine => H+ + IDP(3-) + UMP in the cytosol. Urik3 (EC 2.7.1.48), encoded by g.2673.peg.668.
- dTTP + Uridine => dTDP + H+ + UMP in the cytosol. uridine kinase (dTTP:Uridine), no gene assigned.
- alpha-D-Ribose 5-phosphate + uracil <=> H2O + Pseudouridine 5-phosphate in the cytosol. yUMP synthetase, encoded by (g.2673.peg.1727 and (g.2673.peg.1953 or g.2673.peg.1672)) or unknown genes and (g.2673.peg.1879 or g.2673.peg.2215) and g.2673.peg.2331 and g.2673.peg.161).

Genes: 633697.3.peg.15, 633697.3.peg.426, 633697.3.peg.427, 633697.3.peg.879, 633697.3.peg.111, 633697.3.peg.2542, 633697.3.peg.2543, 633697.3.peg.720, 633697.3.peg.2541, 633697.3.peg.2544, g.2673.peg.668, g.2673.peg.1727, g.2673.peg.1953, g.2673.peg.1672, g.2673.peg.1879, g.2673.peg.2215, g.2673.peg.2331, g.2673.peg.161